16bestgem Ectocarpus sp6 SP: 6-hydroxymethyl-dihydropterin diphosphate biosynthesis I
Organism: Ectocarpus
4 reactions and 3 genes.

- GTP + H2O -> H+ + formate + 7,8-dihydroneopterin 3'-triphosphate in the cytosol. GTP 7,8-8,9-dihydrolase, encoded by Ecto_sp6_S_contig11_1194_1.
- 7,8-dihydroneopterin 3'-triphosphate + H2O -> diphosphate + H+ + 7,8-dihydroneopterin 3'-phosphate in the cytosol. dihydroneopterin triphosphate pyrophosphohydrolase, encoded by Ecto_sp6_S_contig36_10563_1.
- D-erythro-7,8-dihydroneopterin -> glycolaldehyde + 6-(hydroxymethyl)-7,8-dihydropterin in the cytosol. 2-Amino-4-hydroxy-6-(D-erythro-1,2,3-trihydroxypropyl)-7,8-, encoded by Ecto_sp6_S_contig116_1758_1.
- 6-(hydroxymethyl)-7,8-dihydropterin + ATP -> H+ + (7,8-dihydropterin-6-yl)methyl diphosphate + AMP in the cytosol. ATP:2-amino-4-hydroxy-6-hydroxymethyl-7,8-dihydropteridine, encoded by Ecto_sp6_S_contig116_1758_1.